Glutamate metabolism in an organism or community that the file does not name
Subsystem of SRR9205712.asm1 (Gibbons-Lab/2021_microbiome_course_data), a genome-scale metabolic model of an organism or community that the file does not name. It holds 8 reactions and 16 genes.
The model file names no subsystems; reactions are grouped by the subsystem or pathway that their identifiers have in BiGG, VMH, KEGG or MetaCyc, so a group may be only a fragment of its pathway.

- L-Glutamine + H2O => L-Glutamate + Ammonium in the periplasm. Glutaminase (EC 1.4.1.13, 1.4.7.1, 3.5.1.2, 3.5.1.38, 4.3.3.6, 6.3.4.2, 6.3.5.2, 6.3.5.4, 6.3.5.5), encoded by k141_3_465 or k141_68_80.
- ATP + L-Glutamate + Ammonium => ADP + L-Glutamine + H+ + Phosphate in the cytosol. Glutamine synthetase (EC 6.3.1.2), encoded by k141_112_158.
- L-Glutamine + H2O => L-Glutamate + Ammonium in the cytosol. Glutaminase (EC 1.4.1.13, 1.4.7.1, 3.5.1.2, 3.5.1.38, 4.3.3.6, 6.3.4.2, 6.3.5.2, 6.3.5.4, 6.3.5.5), encoded by k141_112_174 or k141_11_15 or k141_11_26 or k141_3_465 or k141_49_3 or k141_68_113 or k141_68_114 or k141_68_87.
- L-Glutamate + H+ => 4-Aminobutanoate + CO2 in the cytosol. Glutamate Decarboxylase (EC 4.1.1.15), encoded by k141_49_2 or k141_87_57.
- L-Glutamate + H2O + Nicotinamide adenine dinucleotide <=> 2-Oxoglutarate + H+ + Nicotinamide adenine dinucleotide - reduced + Ammonium in the cytosol. Glutamate dehydrogenase  NAD (EC 1.4.1.2, 1.4.1.3, 1.4.1.4), encoded by k141_57_55.
- L-Glutamate + H2O + Nicotinamide adenine dinucleotide phosphate <=> 2-Oxoglutarate + H+ + Nicotinamide adenine dinucleotide phosphate - reduced + Ammonium in the cytosol. Glutamate dehydrogenase (NADP) (EC 1.4.1.13, 1.4.1.3, 1.4.1.4), encoded by k141_57_55 or (k141_11_15 and k141_68_110).
- 2-Oxoglutarate + L-Glutamine + H+ + Nicotinamide adenine dinucleotide - reduced => 2 L-Glutamate + Nicotinamide adenine dinucleotide in the cytosol. Glutamate synthase  NADH2 (EC 1.4.1.14), encoded by k141_11_15 or k141_5_154 or k141_68_110 or (k141_68_109 and k141_68_110).
- 2-Oxoglutarate + L-Glutamine + H+ + Nicotinamide adenine dinucleotide phosphate - reduced => 2 L-Glutamate + Nicotinamide adenine dinucleotide phosphate in the cytosol. Glutamate synthase (NADPH) (EC 1.4.1.13), encoded by k141_11_15 or k141_5_154 or k141_68_110 or (k141_11_15 and k141_68_110) or (k141_68_109 and k141_68_110).